Degradation of flavonoids - Salmonella enterica subsp. enterica serovar Bovismorbificans
KEGG pathway senb00946
Organism: Salmonella enterica subsp. enterica serovar Bovismorbificans (Prokaryotes > Bacteria > Enterobacteria > Salmonella)
Derived from the reference map by orthology, which does not show that the pathway is active here.
Class: Metabolism > Biosynthesis of other secondary metabolites

Reactions
Daidzin => Daidzein. Daidzin + H2O <=> Daidzein + beta-D-Glucose (R13051, EC 3.2.1.21). Catalysed by beta-glucosidase: BN855_22560.
Genistin => Genistein. Genistin + H2O <=> Genistein + beta-D-Glucose (R13052, EC 3.2.1.21). Catalysed by beta-glucosidase: BN855_22560.
Isoquercitrin => Quercetin. Isoquercitrin + H2O <=> Quercetin + beta-D-Glucose (R13065, EC 3.2.1.21). Catalysed by beta-glucosidase: BN855_22560.
Naringenin 7-O-beta-D-glucoside => Naringenin. Naringenin 7-O-beta-D-glucoside + H2O <=> Naringenin + beta-D-Glucose (R13081, EC 3.2.1.21). Catalysed by beta-glucosidase: BN855_22560.
